Tyrosine metabolism in Homo sapiens
Subsystem of MCF7_Zielinski_2017_core (MathCancer/PhysiCell), a genome-scale metabolic model of Homo sapiens. It holds 4 reactions and 4 genes.
The model file names no subsystems; reactions are grouped by the subsystem or pathway that their identifiers have in BiGG, VMH, KEGG or MetaCyc, so a group may be only a fragment of its pathway.

- 3-(4-Hydroxyphenyl)pyruvate + O2 => CO2 + Homogentisate in the cytosol. 4-Hydroxyphenylpyruvate:oxygen oxidoreductase (EC 1.13.11.27), encoded by HPD.
- Homogentisate + O2 => 4-Maleylacetoacetate + H+ in the cytosol. Homogentisate:oxygen 1,2-oxidoreductase (decyclizing) (EC 1.13.11.5), encoded by HGD.
- 4-Maleylacetoacetate => 4-Fumarylacetoacetate in the cytosol. maleylacetoacetate isomerase (EC 5.2.1.2), encoded by GSTZ1 or GSTZ1 or GSTZ1.
- 4-Fumarylacetoacetate + H2O => Acetoacetate + Fumarate + H+ in the cytosol. fumarylacetoacetase (EC 3.7.1.2), encoded by FAH.